Nitrogen metabolism in Escherichia coli P0299438 5
Subsystem of AGORA2 Escherichia coli P0299438 5, a genome-scale metabolic model of Escherichia coli P0299438 5, version 2.01. It holds 6 reactions and 3 genes.

1. carbamate hydro-lyase, EC 4.2.1.104
   Cyanate + H2O => Carbamate  (cytosol)
   Genes: ECP02994385_RS01855

2. carbamate hydro-lyase, EC 4.2.1.104
   Carbamate + 2 H+ <=> CO2 + Ammonium  (cytosol)
   Genes: ECP02994385_RS01855

3. Cyanate C-N-lyase
   Cyanate + H+ + Bicarbonate <=> Carbamate + CO2  (cytosol)
   Genes: ECP02994385_RS01855

4. nitric oxide dioxygenase, EC 1.14.12.17
   NADH + 2 Nitric oxide + 2 O2 => H+ + NAD+ + 2 Nitrate  (cytosol)
   Genes: 1116040.3.2762_88.peg

5. nitric oxide dioxygenase, EC 1.14.12.17
   NADPH + 2 Nitric oxide + 2 O2 => H+ + NADP+ + 2 Nitrate  (cytosol)
   Genes: 1116040.3.2762_88.peg

6. Ureidoglycolate hydrolase, EC 3.5.3.19
   H2O + 2 H+ + (-)-Ureidoglycolate => CO2 + glyoxylate + 2 Ammonium  (cytosol)
   Genes: ECP02994385_RS02705